One subsystem of AGORA2 Cutibacterium acnes HL005PA1, a genome-scale metabolic model of Cutibacterium acnes HL005PA1, version 2.01: 462 reactions and 123 genes (part 3 of 3).

301. beta-glucuronidase reaction product export Metronidazole
   Metronidazole [cytosol] => Metronidazole [extracellular space]

302. Nicotinic acid transport by proton symport reversible
   H+ [cytosol] + Nicotinate [cytosol] <=> H+ [extracellular space] + Nicotinate [extracellular space]

303. Sodium Proton Antiporter (H:Na Is 1:1)
   H+ [extracellular space] + Sodium [cytosol] <=> H+ [cytosol] + Sodium [extracellular space]
   Genes: HMPREF9594_RS09490

304. Transport of Ammonium ion, EC 3.2.1.18
   Ammonium [extracellular space] <=> Ammonium [cytosol]

305. nitrate transport in via nitrite antiport
   Nitrite [cytosol] + Nitrate [extracellular space] => Nitrite [extracellular space] + Nitrate [cytosol]
   Genes: 765096.3.140_9.peg

306. transport of D-Glucuronate Nisoldipine (M5) Glucuronide
   Nisoldipine (M5) Glucuronide [extracellular space] => Nisoldipine (M5) Glucuronide [cytosol]
   Genes: 765096.3.729_58.peg

307. beta-glucuronidase reaction product export Nisoldipine (M5)
   Nisoldipine (M5) [cytosol] => Nisoldipine (M5) [extracellular space]

308. transport of D-Glucuronate Norverapamil Glucuronide
   Norverapamil Glucuronide [extracellular space] => Norverapamil Glucuronide [cytosol]
   Genes: 765096.3.729_58.peg

309. beta-glucuronidase reaction product export Norverapamil
   Norverapamil [cytosol] => Norverapamil [extracellular space]

310. transport of D-Glucuronate N-Hydroxylated Phenacetin Glucuronide
   N-Hydroxylated Phenacetin Glucuronide [extracellular space] => N-Hydroxylated Phenacetin Glucuronide [cytosol]
   Genes: 765096.3.729_58.peg

311. beta-glucuronidase reaction product export N-Hydroxylated Phenacetin
   N-Hydroxylated Phenacetin [cytosol] => N-Hydroxylated Phenacetin [extracellular space]

312. O2 transport in via diffusion
   O2 [extracellular space] => O2 [cytosol]

313. transport of D-Glucuronate O-Desmethylepigalantamine Glucuronide
   O-Desmethylepigalantamine Glucuronide [extracellular space] => O-Desmethylepigalantamine Glucuronide [cytosol]
   Genes: 765096.3.729_58.peg

314. beta-glucuronidase reaction product export O-Desmethylepigalantamine
   O-Desmethylepigalantamine [cytosol] => O-Desmethylepigalantamine [extracellular space]

315. transport of D-Glucuronate O-Desmethylgalantamine Glucuronide
   O-Desmethylgalantamine Glucuronide [extracellular space] => O-Desmethylgalantamine Glucuronide [cytosol]
   Genes: 765096.3.729_58.peg

316. beta-glucuronidase reaction product export O-Desmethylgalantamine
   O-Desmethylgalantamine [cytosol] => O-Desmethylgalantamine [extracellular space]

317. transport of D-Glucuronate Etravarine Monohydroxylated Glucuronide (M7)
   Etravarine Monohydroxylated Glucuronide (M7) [extracellular space] => Etravarine Monohydroxylated Glucuronide (M7) [cytosol]
   Genes: 765096.3.729_58.peg

318. beta-glucuronidase reaction product export Etravarine Monohydroxylated (M1  M2  M3)
   Etravarine Monohydroxylated (M1, M2, M3) [cytosol] => Etravarine Monohydroxylated (M1, M2, M3) [extracellular space]

319. transport of D-Glucuronate Phenobarbital O-Glucuronide
   Phenobarbital O-Glucuronide [extracellular space] => Phenobarbital O-Glucuronide [cytosol]
   Genes: 765096.3.729_58.peg

320. beta-glucuronidase reaction product export P-Hydroxyphenobarbital
   P-Hydroxyphenobarbital [cytosol] => P-Hydroxyphenobarbital [extracellular space]

321. Oxalate secretion by diffusion
   oxalate(2-) [cytosol] => oxalate(2-) [extracellular space]

322. Lead (Pb+2) ABC transporter
   ATP [cytosol] + H2O [cytosol] + Lead [cytosol] => ADP [cytosol] + H+ [cytosol] + Lead [extracellular space] + phosphate [cytosol]
   Genes: HMPREF9594_RS11290 or HMPREF9594_RS00665

323. L-phenylalanine reversible transport via proton symport
   H+ [extracellular space] + L-phenylalanine [extracellular space] <=> H+ [cytosol] + L-phenylalanine [cytosol]
   Genes: 765096.3.1108_17.peg or 765096.3.1943_17.peg

324. transport of D-Glucuronate 3-(3-hydroxyphenyl)propionate glucuronide
   3-(3-Hydroxyphenyl)Propionate Glucuronide [extracellular space] => 3-(3-Hydroxyphenyl)Propionate Glucuronide [cytosol]
   Genes: 765096.3.729_58.peg

325. beta-glucuronidase reaction product export 3-(3-hydroxyphenyl)propionate
   p-hydroxyphenylpropionic acid [cytosol] => p-hydroxyphenylpropionic acid [extracellular space]

326. transport of D-Glucuronate Phenacetin Glucuronide
   Phenacetin Glucuronide [extracellular space] => Phenacetin Glucuronide [cytosol]
   Genes: 765096.3.729_58.peg

327. pimelate transport via diffusion, reversible
   Pimelate [extracellular space] <=> Pimelate [cytosol]

328. phosphate transport via ABC system, EC 3.6.3.27
   ATP [cytosol] + H2O [cytosol] + phosphate [extracellular space] => ADP [cytosol] + H+ [cytosol] + 2 phosphate [cytosol]
   Genes: HMPREF9594_RS09980 and HMPREF9594_RS09975 and HMPREF9594_RS09970 and HMPREF9594_RS09985

329. Transport of Orthophosphate, EC 3.2.1.18
   H+ [extracellular space] + phosphate [extracellular space] <=> H+ [cytosol] + phosphate [cytosol]
   Genes: HMPREF9594_RS06250

330. Pantothenate sodium symporter
   Sodium [extracellular space] + (R)-Pantothenate [extracellular space] => Sodium [cytosol] + (R)-Pantothenate [cytosol]

331. Propionate transport via proton symport reversible
   H+ [cytosol] + Propionate [cytosol] <=> H+ [extracellular space] + Propionate [extracellular space]

332. Diphosphate exporter
   Diphosphate [cytosol] => Diphosphate [extracellular space]
   Genes: HMPREF9594_RS06250

333. transport of D-Glucuronate Probenecid Acyl Beta-D-Glucuronide
   Probenecid Acyl Beta-D-Glucuronide [extracellular space] => Probenecid Acyl Beta-D-Glucuronide [cytosol]
   Genes: 765096.3.729_58.peg

334. beta-glucuronidase reaction product export Probenecid
   Probenecid [cytosol] => Probenecid [extracellular space]

335. transport of D-Glucuronate Prontosil Glucuronide
   Prontosil Glucuronide [extracellular space] => Prontosil Glucuronide [cytosol]
   Genes: 765096.3.729_58.peg

336. beta-glucuronidase reaction product export Prontosil
   Prontosil [cytosol] => Prontosil [extracellular space]

337. transport of D-Glucuronate Propranolol Glucuronide
   Propranolol Glucuronide [extracellular space] => Propranolol Glucuronide [cytosol]
   Genes: 765096.3.729_58.peg

338. beta-glucuronidase reaction product export Propranolol
   Propranolol [cytosol] => Propranolol [extracellular space]

339. L-proline transport via ABC system
   ATP [cytosol] + H2O [cytosol] + L-proline [extracellular space] => ADP [cytosol] + H+ [cytosol] + phosphate [cytosol] + L-proline [cytosol]
   Genes: (HMPREF9594_RS10275 or HMPREF9594_RS05040) or HMPREF9594_RS10260

340. transport of D-Glucuronate Paroxetine Mii Glucuronide
   Paroxetine Mii Glucuronide [extracellular space] => Paroxetine Mii Glucuronide [cytosol]
   Genes: 765096.3.729_58.peg

341. beta-glucuronidase reaction product export Paroxetine Mii
   Paroxetine Mii [cytosol] => Paroxetine Mii [extracellular space]

342. transport of D-Glucuronate Paroxetine Mi Glucuronide
   Paroxetine Mi Glucuronide [extracellular space] => Paroxetine Mi Glucuronide [cytosol]
   Genes: 765096.3.729_58.peg

343. beta-glucuronidase reaction product export Paroxetine Mi
   Paroxetine Mi [cytosol] => Paroxetine Mi [extracellular space]

344. transport of D-Glucuronate pitavastatin-glucuronide
   pitavastatin-glucuronide [extracellular space] => pitavastatin-glucuronide [cytosol]
   Genes: 765096.3.729_58.peg

345. beta-glucuronidase reaction product export pitavastatin
   pitavastatin [cytosol] => pitavastatin [extracellular space]

346. transport of D-Glucuronate pravastatin glucuronide
   pravastatin glucuronide [extracellular space] => pravastatin glucuronide [cytosol]
   Genes: 765096.3.729_58.peg

347. beta-glucuronidase reaction product export pravastatin
   pravastatin [cytosol] => pravastatin [extracellular space]

348. Pyridoxine transport via ECF transporter
   ATP [cytosol] + H2O [cytosol] + Pyridoxine [extracellular space] => ADP [cytosol] + H+ [cytosol] + phosphate [cytosol] + Pyridoxine [cytosol]

349. transport of D-Glucuronate Lactam N-Glucuronide Of R406
   Lactam N-Glucuronide Of R406 [extracellular space] => Lactam N-Glucuronide Of R406 [cytosol]
   Genes: 765096.3.729_58.peg

350. beta-glucuronidase reaction product export R406
   R406 [cytosol] => R406 [extracellular space]

351. transport of D-Glucuronate Glucuronide R529
   Glucuronide R529 [extracellular space] => Glucuronide R529 [cytosol]
   Genes: 765096.3.729_58.peg

352. beta-glucuronidase reaction product export R529
   R529 [cytosol] => R529 [extracellular space]

353. Transport of regorafenib-glucuronide
   regorafenib-N-ß-glucuronide [extracellular space] => regorafenib-N-ß-glucuronide [cytosol]
   Genes: 765096.3.729_58.peg

354. beta-glucuronidase reaction product export regorafenib
   Regorafenib [cytosol] => Regorafenib [extracellular space]

355. transport of D-Glucuronate Repaglinide Acyl-Beta-D-Glucuronide
   Repaglinide Acyl-Beta-D-Glucuronide [extracellular space] => Repaglinide Acyl-Beta-D-Glucuronide [cytosol]
   Genes: 765096.3.729_58.peg

356. beta-glucuronidase reaction product export Repaglinide
   Repaglinide [cytosol] => Repaglinide [extracellular space]

357. transport of D-Glucuronate SKF 104557 Carbamyl Glucuronide
   SKF 104557 Carbamyl Glucuronide [extracellular space] => SKF 104557 Carbamyl Glucuronide [cytosol]
   Genes: 765096.3.729_58.peg

358. beta-glucuronidase reaction product export SKF 104557  (N-Despropyl Ropinirole)
   SKF 104557 (N-Despropyl Ropinirole) [cytosol] => SKF 104557 (N-Despropyl Ropinirole) [extracellular space]

359. transport of D-Glucuronate SKF 96990 Glucuronide
   SKF 96990 Glucuronide [extracellular space] => SKF 96990 Glucuronide [cytosol]
   Genes: 765096.3.729_58.peg

360. beta-glucuronidase reaction product export SKF 96990
   SKF 96990 [cytosol] => SKF 96990 [extracellular space]

361. transport of D-Glucuronate SKF 89124 Glucuronide
   SKF 89124 Glucuronide [extracellular space] => SKF 89124 Glucuronide [cytosol]
   Genes: 765096.3.729_58.peg

362. beta-glucuronidase reaction product export Hydroxy Ropinirole
   Hydroxy Ropinirole [cytosol] => Hydroxy Ropinirole [extracellular space]

363. transport of D-Glucuronate rosuvastatin-glucuronide
   rosuvastatin-glucuronide [extracellular space] => rosuvastatin-glucuronide [cytosol]
   Genes: 765096.3.729_58.peg

364. beta-glucuronidase reaction product export rosuvastatin
   rosuvastatin [cytosol] => rosuvastatin [extracellular space]

365. transport of D-Glucuronate R-6-Hydroxywarfarin Glucuronate
   R-6-Hydroxywarfarin Glucuronate [extracellular space] => R-6-Hydroxywarfarin Glucuronate [cytosol]
   Genes: 765096.3.729_58.peg

366. beta-glucuronidase reaction product export R-6-Hydroxywarfarin
   R-6-Hydroxywarfarin [cytosol] => R-6-Hydroxywarfarin [extracellular space]

367. transport of D-Glucuronate R-7-Hydroxy Warfarin Glucuronate
   R-7-Hydroxy Warfarin Glucuronate [extracellular space] => R-7-Hydroxy Warfarin Glucuronate [cytosol]
   Genes: 765096.3.729_58.peg

368. beta-glucuronidase reaction product export R-7-Hydroxywarfarin
   R-7-Hydroxywarfarin [cytosol] => R-7-Hydroxywarfarin [extracellular space]

369. transport of D-Glucuronate R-8-Hydroxywarfarin Glucuronate
   R-8-Hydroxywarfarin Glucuronate [extracellular space] => R-8-Hydroxywarfarin Glucuronate [cytosol]
   Genes: 765096.3.729_58.peg

370. beta-glucuronidase reaction product export R-8-Hydroxywarfarin
   R-8-Hydroxywarfarin [cytosol] => R-8-Hydroxywarfarin [extracellular space]

371. salicin transport via PEP:Pyr PTS
   Phosphoenolpyruvate [cytosol] + Salicin [extracellular space] => Pyruvate [cytosol] + Salicin 6-phosphate [cytosol]
   Genes: unknown gene and HMPREF9594_RS02630 and HMPREF9594_RS10035 and HMPREF9594_RS02630 and HMPREF9594_RS02630

372. D sorbitol transport via PEPPyr PTS
   Phosphoenolpyruvate [cytosol] + D-glucitol [extracellular space] => Pyruvate [cytosol] + D-Sorbitol 6-phosphate [cytosol]
   Genes: HMPREF9594_RS10035 and HMPREF9594_RS05010 and HMPREF9594_RS05005 and unknown gene and (HMPREF9594_RS10055 or HMPREF9594_RS05000)

373. beta-glucuronidase reaction product export Sb-611855 (Intermediate Of M3)
   Sb-611855 (Intermediate Of M3) [cytosol] => Sb-611855 (Intermediate Of M3) [extracellular space]

374. beta-glucuronidase reaction product export Sb_Y (Intermediate Of M4)
   Sb_Y (Intermediate Of M4) [cytosol] => Sb_Y (Intermediate Of M4) [extracellular space]

375. transport of D-Glucuronate SCH 488128
   SCH 488128 [extracellular space] => SCH 488128 [cytosol]
   Genes: 765096.3.729_58.peg

376. transport of D-Glucuronate SCH 57871 Glucuronide
   SCH 57871 Glucuronide [extracellular space] => SCH 57871 Glucuronide [cytosol]
   Genes: 765096.3.729_58.peg

377. beta-glucuronidase reaction product export SCH 57871
   SCH 57871 [cytosol] => SCH 57871 [extracellular space]

378. transport of D-Glucuronate Nw 1689 Acyl Glucuronide
   Nw 1689 Acyl Glucuronide [extracellular space] => Nw 1689 Acyl Glucuronide [cytosol]
   Genes: 765096.3.729_58.peg

379. beta-glucuronidase reaction product export Nw 1689 (N-Dealkylated Safinamide)
   Nw 1689 (N-Dealkylated Safinamide) [cytosol] => Nw 1689 (N-Dealkylated Safinamide) [extracellular space]

380. transport of D-Glucuronate Sulfathiazole Glucuronide
   Sulfathiazole Glucuronide [extracellular space] => Sulfathiazole Glucuronide [cytosol]
   Genes: 765096.3.729_58.peg

381. beta-glucuronidase reaction product export Sulfathiazole
   Sulfathiazole [cytosol] => Sulfathiazole [extracellular space]

382. transport of D-Glucuronate simvastatin-acyl-glucuronide
   simvastatin-acyl-glucuronide [extracellular space] => simvastatin-acyl-glucuronide [cytosol]
   Genes: 765096.3.729_58.peg

383. transport of D-Glucuronate 2-Sulfamoylacetylphenol Glucuronide
   2-Sulfamoylacetylphenol Glucuronide [extracellular space] => 2-Sulfamoylacetylphenol Glucuronide [cytosol]
   Genes: 765096.3.729_58.peg

384. beta-glucuronidase reaction product export 2-Sulfamoylacetylphenol
   2-Sulfamoylacetylphenol [cytosol] => 2-Sulfamoylacetylphenol [extracellular space]

385. beta-glucuronidase reaction product export simvastatin dihydroxy acid form
   simvastatin dihydroxy acid form [cytosol] => simvastatin dihydroxy acid form [extracellular space]

386. transport of D-Glucuronate SN38 glucuronide
   SN38 glucuronide [extracellular space] => SN38 glucuronide [cytosol]
   Genes: 765096.3.729_58.peg

387. beta-glucuronidase reaction product export SN-38 (active metabolite of irinotecan)
   SN-38 [cytosol] => SN-38 [extracellular space]

388. sulfate transport in via proton symport
   H+ [extracellular space] + sulfate [extracellular space] <=> H+ [cytosol] + sulfate [cytosol]

389. spermidine transport via ABC system, EC 3.6.3.31
   ATP [cytosol] + H2O [cytosol] + Spermidine [extracellular space] => ADP [cytosol] + H+ [cytosol] + phosphate [cytosol] + Spermidine [cytosol]

390. transport of D-Glucuronate Sulfinpyrazone Glucuronide
   Sulfinpyrazone Glucuronide [extracellular space] => Sulfinpyrazone Glucuronide [cytosol]
   Genes: 765096.3.729_58.peg

391. transport of D-Glucuronate Sulfinpyrazone Sulfone Glucuronide
   Sulfinpyrazone Sulfone Glucuronide [extracellular space] => Sulfinpyrazone Sulfone Glucuronide [cytosol]
   Genes: 765096.3.729_58.peg

392. beta-glucuronidase reaction product export Sulfinpyrazone Sulfone
   Sulfinpyrazone Sulfone [cytosol] => Sulfinpyrazone Sulfone [extracellular space]

393. beta-glucuronidase reaction product export Sulfinpyrazone
   Sulfinpyrazone [cytosol] => Sulfinpyrazone [extracellular space]

394. transport of D-Glucuronate Sitagliptin M3 (Ether Glucuronide Conjugate Of A Hydroxylated Derivative)
   Sitagliptin M3 (Ether Glucuronide Conjugate Of A Hydroxylated Derivative) [extracellular space] => Sitagliptin M3 (Ether Glucuronide Conjugate Of A Hydroxylated Derivative) [cytosol]
   Genes: 765096.3.729_58.peg

395. transport of D-Glucuronate Sitagliptin M4 (N-Carbomyl Glucuronide Conjugate)
   Sitagliptin M4 (N-Carbomyl Glucuronide Conjugate) [extracellular space] => Sitagliptin M4 (N-Carbomyl Glucuronide Conjugate) [cytosol]
   Genes: 765096.3.729_58.peg

396. beta-glucuronidase reaction product export Sitagliptin
   Sitagliptin [cytosol] => Sitagliptin [extracellular space]

397. succinate transport via proton symport
   H+ [extracellular space] + Succinate [extracellular space] <=> H+ [cytosol] + Succinate [cytosol]

398. sucrose transport via PEP:Pyr PTS, EC 2.7.1.69
   Phosphoenolpyruvate [cytosol] + Sucrose [extracellular space] => Pyruvate [cytosol] + Sucrose 6-phosphate [cytosol]
   Genes: unknown gene and HMPREF9594_RS10035 and unknown genes

399. transport of D-Glucuronate S-4-Hydroxywarfarin Glucuronate
   S-4-Hydroxywarfarin Glucuronate [extracellular space] => S-4-Hydroxywarfarin Glucuronate [cytosol]
   Genes: 765096.3.729_58.peg

400. beta-glucuronidase reaction product export S-4-Hydroxywarfarin
   S-4-Hydroxywarfarin [cytosol] => S-4-Hydroxywarfarin [extracellular space]

401. transport of D-Glucuronate S-6-Hydroxywarfarin Glucuronate
   S-6-Hydroxywarfarin Glucuronate [extracellular space] => S-6-Hydroxywarfarin Glucuronate [cytosol]
   Genes: 765096.3.729_58.peg

402. beta-glucuronidase reaction product export S-6-Hydroxywarfarin
   S-6-Hydroxywarfarin [cytosol] => S-6-Hydroxywarfarin [extracellular space]

403. transport of D-Glucuronate N-(2-Methyl-3-Chlorophenyl)-Anthranilic Acid
   N-(2-Methyl-3-Chlorophenyl)-Anthranilic Acid [extracellular space] => N-(2-Methyl-3-Chlorophenyl)-Anthranilic Acid [cytosol]
   Genes: 765096.3.729_58.peg

404. transport of D-Glucuronate Troglitazone Glucuronide
   Troglitazone Glucuronide [extracellular space] => Troglitazone Glucuronide [cytosol]
   Genes: 765096.3.729_58.peg

405. beta-glucuronidase reaction product export Troglitazone
   Troglitazone [cytosol] => Troglitazone [extracellular space]

406. Thiamine Transport in via Proton Antiport
   H+ [cytosol] + Thiamin [extracellular space] <=> H+ [extracellular space] + Thiamin [cytosol]
   Genes: HMPREF9594_RS11445 or HMPREF9594_RS00325

407. beta-glucuronidase reaction product export thiomethyl-sulphoxide-conjugate-acetaminophen
   thiomethyl-sulphoxide-conjugate-acetaminophen [cytosol] => thiomethyl-sulphoxide-conjugate-acetaminophen [extracellular space]

408. beta-glucuronidase reaction product export Tolfenamic Acid 1A
   Tolfenamic Acid 1A [cytosol] => Tolfenamic Acid 1A [extracellular space]

409. beta-glucuronidase reaction product export Tolfenamic Acid 1B
   Tolfenamic Acid 1B [cytosol] => Tolfenamic Acid 1B [extracellular space]

410. beta-glucuronidase reaction product export Tolfenamic Acid 1X
   Tolfenamic Acid 1X [cytosol] => Tolfenamic Acid 1X [extracellular space]

411. beta-glucuronidase reaction product export Tolfenamic Acid 2A
   Tolfenamic Acid 2A [cytosol] => Tolfenamic Acid 2A [extracellular space]

412. beta-glucuronidase reaction product export Tolfenamic Acid 2
   Tolfenamic Acid 2 [cytosol] => Tolfenamic Acid 2 [extracellular space]

413. beta-glucuronidase reaction product export Tolfenamic Acid 3
   Tolfenamic Acid 3 [cytosol] => Tolfenamic Acid 3 [extracellular space]

414. beta-glucuronidase reaction product export Tolfenamic Acid 4
   Tolfenamic Acid 4 [cytosol] => Tolfenamic Acid 4 [extracellular space]

415. transport of D-Glucuronate N-(2-Hydroxymethyl-3-Chlorophenyl)-Anthranilic Acid
   N-(2-Hydroxymethyl-3-Chlorophenyl)-Anthranilic Acid [extracellular space] => N-(2-Hydroxymethyl-3-Chlorophenyl)-Anthranilic Acid [cytosol]
   Genes: 765096.3.729_58.peg

416. transport of D-Glucuronate N-(2-Hydroxymethyl-3-Chloro-4-Hydroxyphenyl)-Anthranilic Acid
   N-(2-Hydroxymethyl-3-Chloro-4-Hydroxyphenyl)-Anthranilic Acid [extracellular space] => N-(2-Hydroxymethyl-3-Chloro-4-Hydroxyphenyl)-Anthranilic Acid [cytosol]
   Genes: 765096.3.729_58.peg

417. transport of D-Glucuronate N-(2-Formyl-3-Chlorophenyl) Anthranilic Acid
   N-(2-Formyl-3-Chlorophenyl) Anthranilic Acid [extracellular space] => N-(2-Formyl-3-Chlorophenyl) Anthranilic Acid [cytosol]
   Genes: 765096.3.729_58.peg

418. transport of D-Glucuronate Tolfenamic Acid M4A
   Tolfenamic Acid M4A [extracellular space] => Tolfenamic Acid M4A [cytosol]
   Genes: 765096.3.729_58.peg

419. transport of D-Glucuronate N-(2-Methyl-3- Chloro-4-Hydroxyphenyl)-Anthranilic Acid
   N-(2-Methyl-3- Chloro-4-Hydroxyphenyl)-Anthranilic Acid [extracellular space] => N-(2-Methyl-3- Chloro-4-Hydroxyphenyl)-Anthranilic Acid [cytosol]
   Genes: 765096.3.729_58.peg

420. transport of D-Glucuronate Tolfenamic Acid M5A
   Tolfenamic Acid M5A [extracellular space] => Tolfenamic Acid M5A [cytosol]
   Genes: 765096.3.729_58.peg

421. transport of D-Glucuronate Tolfenamic Acid M5B
   Tolfenamic Acid M5B [extracellular space] => Tolfenamic Acid M5B [cytosol]
   Genes: 765096.3.729_58.peg

422. transport of D-Glucuronate N-(2-Carboxy-3-Chlorophenyl)-Anthranilic Acid
   N-(2-Carboxy-3-Chlorophenyl)-Anthranilic Acid [extracellular space] => N-(2-Carboxy-3-Chlorophenyl)-Anthranilic Acid [cytosol]
   Genes: 765096.3.729_58.peg

423. transport of D-Glucuronate N-(2-Methyl-3-Chloro-4-Metoxyphenyl)-Anthranilic Acid
   N-(2-Methyl-3-Chloro-4-Metoxyphenyl)-Anthranilic Acid [extracellular space] => N-(2-Methyl-3-Chloro-4-Metoxyphenyl)-Anthranilic Acid [cytosol]
   Genes: 765096.3.729_58.peg

424. beta-glucuronidase reaction product export Tolfenamic Acid
   Tolfenamic Acid [cytosol] => Tolfenamic Acid [extracellular space]

425. transport of D-Glucuronate Telmisartan Glucuronide
   Telmisartan Glucuronide [extracellular space] => Telmisartan Glucuronide [cytosol]
   Genes: 765096.3.729_58.peg

426. beta-glucuronidase reaction product export Telmisartan
   Telmisartan [cytosol] => Telmisartan [extracellular space]

427. beta-glucuronidase reaction product export thiomethyl-conjugate-acetaminophen
   thiomethyl-conjugate-acetaminophen [cytosol] => thiomethyl-conjugate-acetaminophen [extracellular space]

428. transport of D-Glucuronate Tolcapone N-Acetyl Amino Glucuronide
   Tolcapone N-Acetyl Amino Glucuronide [extracellular space] => Tolcapone N-Acetyl Amino Glucuronide [cytosol]
   Genes: 765096.3.729_58.peg

429. beta-glucuronidase reaction product export Tolcapone N-Acetyl Amino Metabolite
   Tolcapone N-Acetyl Amino Metabolite [cytosol] => Tolcapone N-Acetyl Amino Metabolite [extracellular space]

430. transport of D-Glucuronate Tolcapone Amine Glucuronide
   Tolcapone Amine Glucuronide [extracellular space] => Tolcapone Amine Glucuronide [cytosol]
   Genes: 765096.3.729_58.peg

431. beta-glucuronidase reaction product export Tolcapone Amine Derivative
   Tolcapone Amine Derivative [cytosol] => Tolcapone Amine Derivative [extracellular space]

432. transport of D-Glucuronate Tolcapone 3-Beta-D-Glucuronide
   Tolcapone 3-Beta-D-Glucuronide [extracellular space] => Tolcapone 3-Beta-D-Glucuronide [cytosol]
   Genes: 765096.3.729_58.peg

433. beta-glucuronidase reaction product export Tolcapone?è
   Tolcapone [cytosol] => Tolcapone [extracellular space]

434. beta-glucuronidase reaction product export Tempol Hydroxylamine
   Tempol Hydroxylamine [cytosol] => Tempol Hydroxylamine [extracellular space]

435. transport of D-Glucuronate Tempol 1-O-Glucuronide And 4-O-Glucoside
   Tempol 1-O-Glucuronide And 4-O-Glucoside [extracellular space] => Tempol 1-O-Glucuronide And 4-O-Glucoside [cytosol]
   Genes: 765096.3.729_58.peg

436. transport of D-Glucuronate Tempol 4-O-Glucuronide
   Tempol 4-O-Glucuronide [extracellular space] => Tempol 4-O-Glucuronide [cytosol]
   Genes: 765096.3.729_58.peg

437. beta-glucuronidase reaction product export Tempol 4-O-Glucoside
   Tempol 4-O-Glucoside [cytosol] => Tempol 4-O-Glucoside [extracellular space]

438. trehalose transport via PEP:Pyr PTS, EC 2.7.1.69
   Phosphoenolpyruvate [cytosol] + Trehalose [extracellular space] => Pyruvate [cytosol] + alpha,alpha-Trehalose 6-phosphate [cytosol]
   Genes: unknown gene and HMPREF9594_RS10035 and unknown genes

439. L-tryptophan reversible transport via proton symport
   H+ [extracellular space] + L-tryptophan [extracellular space] <=> H+ [cytosol] + L-tryptophan [cytosol]
   Genes: 765096.3.1108_17.peg or 765096.3.1943_17.peg

440. transport of D-Glucuronate thiomethyl-sulphoxide-acetaminophen-glucuronide
   thiomethyl-sulphoxide-acetaminophen-glucuronide [extracellular space] => thiomethyl-sulphoxide-acetaminophen-glucuronide [cytosol]
   Genes: 765096.3.729_58.peg

441. L-tyrosine reversible transport via proton symport
   H+ [extracellular space] + L-tyrosine [extracellular space] <=> H+ [cytosol] + L-tyrosine [cytosol]
   Genes: 765096.3.1108_17.peg or 765096.3.1943_17.peg

442. uracil transport in via proton symport reversible
   H+ [extracellular space] + uracil [extracellular space] <=> H+ [cytosol] + uracil [cytosol]
   Genes: (HMPREF9594_RS00325 or HMPREF9594_RS11445) or HMPREF9594_RS10845

443. L-valine reversible transport via proton symport
   H+ [extracellular space] + L-valine [extracellular space] <=> H+ [cytosol] + L-valine [cytosol]
   Genes: HMPREF9594_RS06345

444. L-Valine Transport in via Sodium Symport
   Sodium [extracellular space] + L-valine [extracellular space] => Sodium [cytosol] + L-valine [cytosol]
   Genes: 765096.3.1098_27.peg

445. Transport of estriol-16-glucuronide
   16-Glucuronide-estriol [extracellular space] => 16-Glucuronide-estriol [cytosol]
   Genes: 765096.3.729_58.peg

446. Postulated Transport Reaction
   Riboflavin [extracellular space] <=> Riboflavin [cytosol]
   Genes: 765096.3.1303.peg

447. Y+Lat2 Utilized Transport
   L-arginine [extracellular space] + Ornithine [cytosol] <=> L-arginine [cytosol] + Ornithine [extracellular space]
   Genes: 765096.3.1999.peg or 765096.3.2439.peg

448. Major Facilitator(MFS) TCDB:2.A.1.14.6
   Chloride [extracellular space] <=> Chloride [cytosol]
   Genes: WP_002519742.1 or WP_002519839.1 or HMPREF9594_RS08590 or HMPREF9594_RS11230

449. Major Facilitator (Mfs) Tcdb:2.A.18.8.1
   H+ [extracellular space] + L-serine [extracellular space] => H+ [cytosol] + L-serine [cytosol]

450. Major Facilitator (Mfs) Tcdb:2.A.1.44.1
   L-serine [extracellular space] <=> L-serine [cytosol]
   Genes: 765096.3.435_12.peg or 765096.3.436_12.peg

451. Copper transport via ABC system, EC 3.6.3.4
   ATP [cytosol] + Cu2+ [extracellular space] + H2O [cytosol] => ADP [cytosol] + Cu2+ [cytosol] + H+ [cytosol] + phosphate [cytosol]
   Genes: HMPREF9594_RS11290 or HMPREF9594_RS00665

452. Copper export via ATPase, EC 3.6.3, 3.6.3.4
   ATP [cytosol] + Cu2+ [cytosol] + H2O [cytosol] => ADP [cytosol] + Cu2+ [extracellular space] + H+ [cytosol] + phosphate [cytosol]
   Genes: HMPREF9594_RS00665 or HMPREF9594_RS11290

453. transport of D-Glucuronate Hesperetin 3-O-Glucuronide (Aglycone Of Hesperidin)
   Hesperetin 3-O-Glucuronide (Aglycone Of Hesperidin) [extracellular space] => Hesperetin 3-O-Glucuronide (Aglycone Of Hesperidin) [cytosol]
   Genes: 765096.3.729_58.peg

454. beta-glucuronidase reaction product export Hesperetin 3-O-Glucuronide (Aglycone Of Hesperidin)
   Hesperetin 3-O-Glucuronide (Aglycone Of Hesperidin) [cytosol] => Hesperetin 3-O-Glucuronide (Aglycone Of Hesperidin) [extracellular space]

455. transport of D-Glucuronate Hesperetin 7-O-Glucuronide (Aglycone Of Hesperidin)
   Hesperetin 7-O-Glucuronide (Aglycone Of Hesperidin) [extracellular space] => Hesperetin 7-O-Glucuronide (Aglycone Of Hesperidin) [cytosol]
   Genes: 765096.3.729_58.peg

456. beta-glucuronidase reaction product export Hesperetin 7-O-Glucuronide (Aglycone Of Hesperidin)
   Hesperetin 7-O-Glucuronide (Aglycone Of Hesperidin) [cytosol] => Hesperetin 7-O-Glucuronide (Aglycone Of Hesperidin) [extracellular space]

457. magnesium transport via ABC system, EC 3.6.3.2
   ATP [cytosol] + H2O [cytosol] + magnesium [extracellular space] => ADP [cytosol] + H+ [cytosol] + magnesium [cytosol] + phosphate [cytosol]

458. magnesium transport in/out via permease (no H+)
   magnesium [cytosol] <=> magnesium [extracellular space]
   Genes: (WP_002515179.1 or WP_002516543.1) or HMPREF9594_RS04345

459. D-ribose transport out via ABC system
   ATP [cytosol] + H2O [cytosol] + D-ribose [cytosol] => ADP [cytosol] + H+ [cytosol] + phosphate [cytosol] + D-ribose [extracellular space]
   Genes: HMPREF9594_RS08290 and HMPREF9594_RS08305 and HMPREF9594_RS08285 and HMPREF9594_RS08295

460. D-ribose transport via ABC system, EC 3.6.3.17
   ATP [cytosol] + H2O [cytosol] + D-ribose [extracellular space] => ADP [cytosol] + H+ [cytosol] + phosphate [cytosol] + D-ribose [cytosol]
   Genes: HMPREF9594_RS08305 and HMPREF9594_RS08290 and HMPREF9594_RS08295 and HMPREF9594_RS08285

461. transport of D-Glucuronate N-(2-Methyl-3-Chloro-5-Hydroxyphenyl)-Anthranilic Acid
   N-(2-Methyl-3-Chloro-5-Hydroxyphenyl)-Anthranilic Acid [extracellular space] => N-(2-Methyl-3-Chloro-5-Hydroxyphenyl)-Anthranilic Acid [cytosol]
   Genes: 765096.3.729_58.peg

462. beta-glucuronidase reaction product export N-(2-Methyl-3-Chloro-5-Hydroxyphenyl)-Anthranilic Acid
   N-(2-Methyl-3-Chloro-5-Hydroxyphenyl)-Anthranilic Acid [cytosol] => N-(2-Methyl-3-Chloro-5-Hydroxyphenyl)-Anthranilic Acid [extracellular space]

Subsystem: Transport, extracellular